SRR9275217.asm1 (Gibbons-Lab/2021_microbiome_course_data): Transport, extracellular
Organism: an organism or community that the file does not name
50 reactions and 31 genes.
The model file names no subsystems; reactions are grouped by the subsystem or pathway that their identifiers have in BiGG, VMH, KEGG or MetaCyc, so a group may be only a fragment of its pathway.

1. L arabinitol transport via passive diffusion (ABTt)
   L Arabinitol [extracellular space] <-> L Arabinitol [cytosol]
   MetaNetX MNXR95190

2. 4 aminobutyrate reversible transport in via proton symport (ABUTt2r)
   4-Aminobutanoate [extracellular space] + H+ [extracellular space] -> 4-Aminobutanoate [cytosol] + H+ [cytosol]
   Genes: k141_93_40
   Rhea 28915, 28916; MetaNetX MNXR94994

3. Acetaldehyde reversible transport (ACALDt)
   Acetaldehyde [extracellular space] <-> Acetaldehyde [cytosol]
   Genes: none (spontaneous)
   MetaNetX MNXR95212

4. N-acetyl-D-mannosamine transport via PTS (ACMANApts)
   N-Acetyl-D-mannosamine [extracellular space] + Phosphoenolpyruvate [cytosol] -> N-Acetyl-D-mannosamine 6-phosphate [cytosol] + Pyruvate [cytosol]
   Genes: k141_423_119
   MetaNetX MNXR95275

5. N-acetylneuraminate proton symport (ACNAMt2)
   N-Acetylneuraminate [extracellular space] + H+ [extracellular space] -> N-Acetylneuraminate [cytosol] + H+ [cytosol]
   Genes: k141_409_120
   Rhea 28987, 28988; MetaNetX MNXR95291

6. 2 oxoglutarate reversible transport via symport (AKGt2r)
   2-Oxoglutarate [extracellular space] + H+ [extracellular space] -> 2-Oxoglutarate [cytosol] + H+ [cytosol]
   Genes: k141_352_41
   Rhea 29011, 29012; MetaNetX MNXR95661

7. L alanine reversible transport via proton symport (ALAt2r)
   L-Alanine [extracellular space] + H+ [extracellular space] -> L-Alanine [cytosol] + H+ [cytosol]
   Genes: k141_181_36
   Rhea 29443, 29444; MetaNetX MNXR95704

8. Alanine-Sodium symporter (ALAt4)
   L-Alanine [extracellular space] + Sodium [extracellular space] -> L-Alanine [cytosol] + Sodium [cytosol]
   Genes: k141_181_36 or k141_628_68 or k141_752_4
   Rhea 29283, 29284; MetaNetX MNXR95692

9. L arganine reversible transport via proton symport (ARGt2r)
   L-Arginine [extracellular space] + H+ [extracellular space] -> L-Arginine [cytosol] + H+ [cytosol]
   Genes: k141_628_68 or k141_93_40
   MetaNetX MNXR95953

10. ARGtiDF (ARGt5r)
   L-Arginine [extracellular space] <-> L-Arginine [cytosol]
   Genes: k141_628_68 or k141_752_4
   Rhea 32143, 32144; MetaNetX MNXR95951

11. Benzoate transport (diffusion) (BZt)
   Benzoate [extracellular space] <-> Benzoate [cytosol]
   Genes: none (spontaneous)
   Rhea 32811, 32812; MetaNetX MNXR96370

12. CAATPS
   ATP [cytosol] + 2 Calcium [cytosol] + H2O [cytosol] -> ADP [cytosol] + 2 Calcium [extracellular space] + H+ [extracellular space] + Phosphate [cytosol]
   Genes: k141_628_180
   MetaNetX MNXR96438

13. CO2 transporter via diffusion (CO2t)
   CO2 [extracellular space] <-> CO2 [cytosol]
   Genes: none (spontaneous)
   MetaNetX MNXR96810

14. Cytidine transport in via sodium symport (CYTDt4)
   Cytidine [extracellular space] + Sodium [extracellular space] -> Cytidine [cytosol] + Sodium [cytosol]
   Genes: k141_431_1
   MetaNetX MNXR97045

15. Deoxyadenosine transport in via proton symport (DADNt2)
   Deoxyadenosine [extracellular space] + H+ [extracellular space] -> Deoxyadenosine [cytosol] + H+ [cytosol]
   Genes: k141_431_1
   Rhea 29979, 29980; MetaNetX MNXR97080

16. Deoxycytidine transport in via proton symport (DCYTt2)
   Deoxycytidine [extracellular space] + H+ [extracellular space] -> Deoxycytidine [cytosol] + H+ [cytosol]
   Genes: k141_431_1
   Rhea 29975, 29976; MetaNetX MNXR97209

17. Deoxyribose transport via ABC system (DRIBabc)
   ATP [cytosol] + Deoxyribose [extracellular space] + H2O [cytosol] -> ADP [cytosol] + Deoxyribose [cytosol] + H+ [cytosol] + Phosphate [cytosol]
   Genes: k141_215_77 and k141_352_60 and k141_352_63
   MetaNetX MNXR97782

18. Deoxyuridine transport in via proton symport (DURIt2)
   Deoxyuridine [extracellular space] + H+ [extracellular space] -> Deoxyuridine [cytosol] + H+ [cytosol]
   Genes: k141_431_1
   Rhea 29967, 29968; MetaNetX MNXR97820

19. Ethanolamine transport via diffusion  extracellular (ETHAt)
   Ethanolamine [extracellular space] <-> Ethanolamine [cytosol]
   Rhea 32747, 32748; MetaNetX MNXR97974

20. Iron  II  transport (FE2t)
   Fe2+ [extracellular space] -> Fe2+ [cytosol]
   Genes: k141_518_42
   Rhea 28486, 28487; MetaNetX MNXR99505

21. Transport of N-Formimidoyl-L-Glutamate (FORGLUt)
   N-Formimidoyl-L-glutamate [cytosol] <-> N-Formimidoyl-L-glutamate [extracellular space]

22. Formate transport via diffusion (FORt)
   Formate [cytosol] -> Formate [extracellular space]
   Genes: k141_628_189
   Rhea 29679, 29680; MetaNetX MNXR99620

23. Glyceraldehyde facilitated diffusion (GLYALDt)
   D-Glyceraldehyde [extracellular space] <-> D-Glyceraldehyde [cytosol]
   Genes: k141_423_118
   MetaNetX MNXR100311

24. Glycolate transport via diffusion (GLYCLTt)
   Glycolate [extracellular space] <-> Glycolate [cytosol]
   Rhea 29447, 29448; MetaNetX MNXR100333

25. Glycerol transport via channel (GLYCt)
   Glycerol [cytosol] <-> Glycerol [extracellular space]
   Genes: k141_423_118
   Rhea 29675, 29676; MetaNetX MNXR100343

26. Glycine reversible transport via proton symport (GLYt2r)
   Glycine [extracellular space] + H+ [extracellular space] -> Glycine [cytosol] + H+ [cytosol]
   Genes: k141_181_36 or k141_181_40
   Rhea 28899, 28900; MetaNetX MNXR100368

27. Guanine reversible transport via proton symport (GUAt2r)
   Guanine [extracellular space] + H+ [extracellular space] -> Guanine [cytosol] + H+ [cytosol]
   Genes: k141_155_7
   MetaNetX MNXR100466

28. H2O transport via diffusion (H2Ot)
   H2O [extracellular space] <-> H2O [cytosol]
   Genes: k141_423_118 or k141_628_17 (can also be spontaneous)
   Rhea 29667, 29668; MetaNetX MNXR98641

29. Hypoxanthine reversible transport via proton symport (HXANt2r)
   H+ [extracellular space] + Hypoxanthine [extracellular space] -> H+ [cytosol] + Hypoxanthine [cytosol]
   Genes: k141_155_7
   MetaNetX MNXR100748

30. Potassium reversible transport  via proton symport (Kt2r)
   H+ [extracellular space] + Potassium [extracellular space] -> H+ [cytosol] + Potassium [cytosol]
   Genes: k141_628_171 or k141_628_172 or (k141_628_171 and k141_628_172)
   Rhea 28490, 28491; MetaNetX MNXR100951

31. L lysine reversible transport via proton symport (LYSt2r)
   H+ [extracellular space] + L-Lysine [extracellular space] -> H+ [cytosol] + L-Lysine [cytosol]
   Genes: k141_93_40
   Rhea 28911, 28912; MetaNetX MNXR101266

32. LYStiDF (LYSt5r)
   L-Lysine [extracellular space] <-> L-Lysine [cytosol]
   Genes: k141_628_41 or k141_628_68 or k141_752_4 or k141_93_40
   MetaNetX MNXR101269

33. Maltotetraose transport via ABC system (MALTTTRabc), EC 3.6.3
   ATP [cytosol] + H2O [cytosol] + Maltotetraose [extracellular space] -> ADP [cytosol] + H+ [cytosol] + Maltotetraose [cytosol] + Phosphate [cytosol]
   Genes: k141_215_132
   MetaNetX MNXR101360

34. Maltose transport in via proton symport (MALTt2)
   H+ [extracellular space] + Maltose [extracellular space] -> H+ [cytosol] + Maltose [cytosol]
   Genes: k141_409_120
   MetaNetX MNXR101365

35. D mannose transport in via proton symport (MANt2)
   H+ [extracellular space] + D-Mannose [extracellular space] -> H+ [cytosol] + D-Mannose [cytosol]
   Genes: k141_103_15 or k141_149_18 or k141_215_140 or k141_409_120
   MetaNetX MNXR101403

36. Sodium proton antiporter  HNA is 11 (NAt3_1)
   H+ [extracellular space] + Sodium [cytosol] -> H+ [cytosol] + Sodium [extracellular space]
   Genes: k141_105_6 or k141_99_23
   Rhea 29419, 29420; MetaNetX MNXR101803

37. Ammonia reversible transport (NH4t)
   Ammonium [extracellular space] <-> Ammonium [cytosol]
   Genes: k141_423_143
   Rhea 28747, 28748; MetaNetX MNXR101950

38. Phosphate reversible transport via symport (PIt2r)
   H+ [extracellular space] + Phosphate [extracellular space] -> H+ [cytosol] + Phosphate [cytosol]
   Genes: k141_99_65
   Rhea 29939, 29940; MetaNetX MNXR102872

39. L proline reversible transport via proton symport (PROt2r)
   H+ [extracellular space] + L-Proline [extracellular space] -> H+ [cytosol] + L-Proline [cytosol]
   Genes: k141_181_40 or k141_352_41 or k141_452_56
   Rhea 28963, 28964; MetaNetX MNXR103211

40. Na+/Proline-L symporter (PROt4)
   Sodium [extracellular space] + L-Proline [extracellular space] -> Sodium [cytosol] + L-Proline [cytosol]
   Genes: k141_452_56
   Rhea 28967, 28968; MetaNetX MNXR103197

41. Spermidine transport in via proton antiport (SPMDt3i)
   H+ [extracellular space] + Spermidine [cytosol] -> H+ [cytosol] + Spermidine [extracellular space]
   Rhea 28735, 28736; MetaNetX MNXR104497

42. Sucrose transport in via proton symport (SUCRt2)
   H+ [extracellular space] + Sucrose [extracellular space] -> H+ [cytosol] + Sucrose [cytosol]
   Genes: k141_409_120
   MetaNetX MNXR104640

43. Thymidine transport in via sodium symport (THMDt4)
   Sodium [extracellular space] + Thymidine [extracellular space] -> Sodium [cytosol] + Thymidine [cytosol]
   Genes: k141_431_1
   MetaNetX MNXR104819

44. Uracil transport via facilated diffusion (URAt)
   Uracil [extracellular space] <-> Uracil [cytosol]
   Genes: k141_99_59
   Rhea 27318, 27319; MetaNetX MNXR105147

45. Urea transport via facilitate diffusion (UREAt)
   Urea [extracellular space] <-> Urea [cytosol]
   Genes: k141_423_118
   Rhea 32799, 32800; MetaNetX MNXR105156

46. Uridine transport in via proton symport (URIt2)
   H+ [extracellular space] + Uridine [extracellular space] -> H+ [cytosol] + Uridine [cytosol]
   Genes: k141_431_1
   Rhea 29951, 29952; MetaNetX MNXR105166

47. D xylose reversible transport (XYLt)
   D-Xylose [extracellular space] <-> D-Xylose [cytosol]
   Genes: k141_103_15
   MetaNetX MNXR105270

48. Ornithine transport via diffusion (ORNt)
   Ornithine [extracellular space] <-> Ornithine [cytosol]
   Genes: k141_628_68 or k141_752_4
   MetaNetX MNXR102223

49. Putrescine/ornithine antiporter (PTRCORNt7)
   Ornithine [cytosol] + Putrescine [extracellular space] <-> Ornithine [extracellular space] + Putrescine [cytosol]
   Genes: k141_752_4
   Rhea 28827, 28828; MetaNetX MNXR103336

50. Orntithine reversible transport in via proton symport (ORNt2r)
   H+ [extracellular space] + Ornithine [extracellular space] -> H+ [cytosol] + Ornithine [cytosol]
   Genes: k141_93_40
   MetaNetX MNXR102224

Genes: k141_93_40, k141_423_119, k141_409_120, k141_352_41, k141_181_36, k141_628_68, k141_752_4, k141_628_180, k141_431_1, k141_215_77, k141_352_60, k141_352_63, k141_518_42, k141_628_189, k141_423_118, k141_181_40, k141_155_7, k141_628_17, k141_628_171, k141_628_172, k141_628_41, k141_215_132, k141_103_15, k141_149_18, k141_215_140, k141_105_6, k141_99_23, k141_423_143, k141_99_65, k141_452_56, k141_99_59